Terpenoid backbone biosynthesis in an organism or community that the file does not name
Subsystem of SRR9206387.asm1 (Gibbons-Lab/2021_microbiome_course_data), a genome-scale metabolic model of an organism or community that the file does not name. It holds 4 reactions and 3 genes.
The model file names no subsystems; reactions are grouped by the subsystem or pathway that their identifiers have in BiGG, VMH, KEGG or MetaCyc, so a group may be only a fragment of its pathway.

- Geranylgeranyl diphosphate + Isopentenyl diphosphate → All trans Pentaprenyl diphosphate + Diphosphate in the cytosol. Geranylgeranyltranstransferase (EC 2.5.1.81), encoded by k141_58_16 or k141_72_294.
- Isopentenyl diphosphate + All trans Pentaprenyl diphosphate → All trans Hexaprenyl diphosphate + Diphosphate in the cytosol. Trans pentaprenyltranstransferase (EC 2.5.1.-), encoded by k141_58_16.
- Hydroxymethylglutaryl CoA → Acetoacetate + Acetyl-CoA in the cytosol. Hydroxymethylglutaryl-CoA lyase (EC 4.1.3.4), no gene assigned.
- 2-C-methyl-D-erythritol 2,4-cyclodiphosphate + NADPH → 1-hydroxy-2-methyl-2-(E)-butenyl 4-diphosphate + H2O + NADP+ in the cytosol. 2C-methyl-D-erythritol 2,4 cyclodiphosphate dehydratase, encoded by k141_53_31.

Genes: k141_58_16, k141_72_294, k141_53_31